# Biosynthesis of secondary metabolites - Mycobacterium tuberculosis CDC1551 (part 2 of 3)
KEGG pathway mtc01110
Organism: Mycobacterium tuberculosis CDC1551 (Prokaryotes > Bacteria > Actinomycetota > Mycobacterium)
Projected from a reference pathway through KEGG orthologs, so not all of it need apply to this organism.

Tryptophan biosynthesis, chorismate => tryptophan (module M00023, partly present)
Step 2: Anthranilate <=> N-(5-Phospho-D-ribosyl)anthranilate. N-(5-Phospho-D-ribosyl)anthranilate + Diphosphate <=> Anthranilate + 5-Phospho-alpha-D-ribose 1-diphosphate (R01073, EC 2.4.2.18). Catalysed by anthranilate phosphoribosyltransferase: trpD (MT2248).
Step 3: N-(5-Phospho-D-ribosyl)anthranilate <=> 1-(2-Carboxyphenylamino)-1-deoxy-D-ribulose 5-phosphate (R03509, EC 5.3.1.24). Catalysed by phosphoribosyl isomerase A: hisA.
Step 4: 1-(2-Carboxyphenylamino)-1-deoxy-D-ribulose 5-phosphate <=> Indoleglycerol phosphate. 1-(2-Carboxyphenylamino)-1-deoxy-D-ribulose 5-phosphate <=> Indoleglycerol phosphate + CO2 + H2O (R03508, EC 4.1.1.48). Catalysed by indole-3-glycerol phosphate synthase: trpC (MT1646).
Step 5: Indoleglycerol phosphate <=> L-Tryptophan. L-Serine + Indoleglycerol phosphate <=> L-Tryptophan + D-Glyceraldehyde 3-phosphate + H2O (R02722, EC 4.2.1.20). Catalysed by tryptophan synthase alpha chain: trpA (MT1648); tryptophan synthase beta chain: trpB (MT1647).

Trehalose biosynthesis, D-glucose-1P => trehalose (module M00565, partly present)
Step 1: D-Glucose 1-phosphate <=> ADP-glucose. ATP + D-Glucose 1-phosphate <=> Diphosphate + ADP-glucose (R00948, EC 2.7.7.27). Catalysed by glucose-1-phosphate adenylyltransferase: glgC (MT1251).
Step 2: ADP-glucose <=> Amylose. Reaction R02421. No gene is listed for this step.
Step 3: Amylose <=> Starch (R02110, EC 2.4.1.18). Catalysed by 1,4-alpha-glucan branching enzyme: glgB (MT1368); 1,4-alpha-glucan branching enzyme: MT3115.
Step 4: Starch <=> Maltodextrin. Starch + n H2O <=> (n+1) Maltodextrin (R11261, EC 3.2.1.68). Catalysed by isoamylase: glgX (MT1615).
Step 5: Maltodextrin <=> 1-alpha-D-[(1->4)-alpha-D-Glucosyl](n-1)-alpha-D-glucopyranoside (R01824, EC 5.4.99.15). Catalysed by (1->4)-alpha-D-glucan 1-alpha-D-glucosylmutase: treY (MT1614).
Step 6: 1-alpha-D-[(1->4)-alpha-D-Glucosyl](n-1)-alpha-D-glucopyranoside <=> alpha,alpha-Trehalose. 1-alpha-D-[(1->4)-alpha-D-Glucosyl](n-1)-alpha-D-glucopyranoside + H2O <=> alpha,alpha-Trehalose + Maltodextrin (R11256, EC 3.2.1.141). Catalysed by maltooligosyltrehalose trehalohydrolase: treZ (MT1613).

Phenylalanine biosynthesis, chorismate => phenylpyruvate => phenylalanine (module M00024, partly present)
Step 1: Chorismate <=> Prephenate (R01715, EC 5.4.99.5). Catalysed by chorismate mutase: MT0975, MT1933.
Step 2: Prephenate <=> Phenylpyruvate. Prephenate <=> Phenylpyruvate + H2O + CO2 (R01373, EC 4.2.1.51). Catalysed by prephenate dehydratase: pheA (MT3946).
Step 3: Phenylpyruvate <=> L-Phenylalanine. L-Phenylalanine + 2-Oxoglutarate <=> Phenylpyruvate + L-Glutamate (R00694, EC 2.6.1.9). Catalysed by histidinol-phosphate aminotransferase: hisC-1, hisC-2, hisC-3.

Further reactions
- Obtusifoliol <=> 4alpha-Methyl-5alpha-ergosta-8,14,24(28)-trien-3beta-ol. Obtusifoliol + 3 [Reduced NADPH---hemoprotein reductase] + 3 Oxygen <=> 4alpha-Methyl-5alpha-ergosta-8,14,24(28)-trien-3beta-ol + Formate + 3 [Oxidized NADPH---hemoprotein reductase] + 4 H2O (R05731, EC 1.14.14.154). Catalysed by sterol 14alpha-demethylase: MT0788.
- Lanosterol <=> 4,4-Dimethyl-5alpha-cholesta-8,14,24-trien-3beta-ol. Lanosterol + 3 [Reduced NADPH---hemoprotein reductase] + 3 Oxygen <=> 4,4-Dimethyl-5alpha-cholesta-8,14,24-trien-3beta-ol + Formate + 3 [Oxidized NADPH---hemoprotein reductase] + 4 H2O (R05640, EC 1.14.14.154). Catalysed by sterol 14alpha-demethylase: MT0788.
- 3-Oxo-OPC8-CoA <=> OPC6-CoA. OPC6-CoA + Acetyl-CoA <=> CoA + 3-Oxo-OPC8-CoA (R07891, EC 2.3.1.16). Catalysed by acetyl-CoA acyltransferase: MT3650, MT3660, MT2860.
- 3-Oxo-OPC6-CoA <=> OPC4-CoA. OPC4-CoA + Acetyl-CoA <=> CoA + 3-Oxo-OPC6-CoA (R07895, EC 2.3.1.16). Catalysed by acetyl-CoA acyltransferase: MT3650, MT3660, MT2860.
- 3-Oxo-OPC4-CoA <=> (+)-7-Isojasmonic acid CoA. (+)-7-Isojasmonic acid CoA + Acetyl-CoA <=> CoA + 3-Oxo-OPC4-CoA (R07899, EC 2.3.1.16). Catalysed by acetyl-CoA acyltransferase: MT3650, MT3660, MT2860.
- Geranylgeranyl diphosphate <=> Prephytoene diphosphate. 2 Geranylgeranyl diphosphate <=> Diphosphate + Prephytoene diphosphate (R02065, EC 2.5.1.32). Catalysed by 15-cis-phytoene synthase: crtB (MT3505).
- Prephytoene diphosphate <=> 15-cis-Phytoene. Prephytoene diphosphate <=> Diphosphate + 15-cis-Phytoene (R04218, EC 2.5.1.32). Catalysed by 15-cis-phytoene synthase: crtB.
- Acetyl-CoA <=> Acetoacetyl-CoA. 2 Acetyl-CoA <=> CoA + Acetoacetyl-CoA (R00238, EC 2.3.1.16, 2.3.1.9). Catalysed by acetyl-CoA C-acetyltransferase: MT0257, MT0882, MT0939, MT1104, phbA (MT1365), MT3623, MT3650, MT3660; acetyl-CoA acyltransferase: MT3650, MT3660, MT2860.
- Glycolate + Oxygen <=> Glyoxylate + Hydrogen peroxide (R00475, EC 1.1.3.15). Catalysed by glycolate dehydrogenase FAD-linked subunit: MT1296, MT2338.
- Glycine <=> L-Serine. 5,10-Methylenetetrahydrofolate + Glycine + H2O <=> Tetrahydrofolate + L-Serine (R00945, EC 2.1.2.1). Catalysed by glycine hydroxymethyltransferase: glyA-1 (MT0076), glyA-2 (MT1125).
- Glycine <=> Ammonia. Glycine + Tetrahydrofolate + NAD+ <=> 5,10-Methylenetetrahydrofolate + Ammonia + CO2 + NADH + H+ (R01221, EC 1.4.1.27). Catalysed by glycine cleavage system P protein (glycine dehydrogenase): gcvP (MT1880); dihydrolipoyl dehydrogenase: lpdA-1 (MT0478); glycine cleavage system T protein (aminomethyltransferase): gcvT (MT2267); glycine cleavage system H protein: gcvH (MT1874).
- Chorismate <=> 4-Hydroxybenzoate. 4-Hydroxybenzoate + Pyruvate <=> Chorismate (R01302, EC 4.1.3.40). Catalysed by chorismate lyase: MT3022.
- 2-Methoxy-6-all-trans-polyprenyl-1,4-benzoquinol <=> 5-Methoxy-2-methyl-3-(all-trans-polyprenyl)benzene-1,4-diol. S-Adenosyl-L-methionine + 2-Methoxy-6-all-trans-polyprenyl-1,4-benzoquinol <=> S-Adenosyl-L-homocysteine + 5-Methoxy-2-methyl-3-(all-trans-polyprenyl)benzene-1,4-diol (R09737, EC 2.1.1.201). Catalysed by demethylmenaquinone methyltransferase / 2-methoxy-6-polyprenyl-1,4-benzoquinol methylase: ubiE.
- D-Fructose 6-phosphate <=> D-Mannose 6-phosphate. D-Mannose 6-phosphate <=> D-Fructose 6-phosphate (R00772, EC 5.3.1.8). Catalysed by mannose-6-phosphate isomerase: manA (MT3353).
- D-Mannose 6-phosphate <=> D-Mannose 1-phosphate (R01818, EC 5.4.2.8). Catalysed by phosphomannomutase: manB-1 (MT3355), manB-2 (MT3407).
- D-Mannose 1-phosphate <=> GDP-mannose. GTP + D-Mannose 1-phosphate <=> Diphosphate + GDP-mannose (R00885, EC 2.7.7.13). Catalysed by mannose-1-phosphate guanylyltransferase: mpg1 (MT3364).
- Anthraniloyl-CoA <=> 2-Methylquinolin-4-ol. Anthraniloyl-CoA + 2 Malonyl-CoA <=> 2-Methylquinolin-4-ol + 3 CO2 + 3 CoA (R12049, EC 2.3.1.-). Catalysed by acyl carrier protein: acp-2 (MT1385), acp-3 (MT2304).
- Indoleglycerol phosphate <=> Indole. Indoleglycerol phosphate <=> Indole + D-Glyceraldehyde 3-phosphate (R02340, EC 4.2.1.20). Catalysed by tryptophan synthase alpha chain: trpA; tryptophan synthase beta chain: trpB.
- L-Methionine <=> S-Adenosyl-L-methionine. Orthophosphate + Diphosphate + S-Adenosyl-L-methionine <=> ATP + L-Methionine + H2O (R00177, EC 2.5.1.6). Catalysed by S-adenosylmethionine synthetase: metK (MT1437).
- L-4-Hydroxyphenylglycine + L-Arginine + L-Serine <=> Nocardicin G. 5 ATP + 3 L-4-Hydroxyphenylglycine + L-Arginine + L-Serine + H2O <=> 5 AMP + 5 Diphosphate + Nocardicin G + L-4-Hydroxyphenylglycyl-L-arginine (R10880). Catalysed by MbtH protein: mbtH (MT2445.1).
- Fe-coproporphyrin III <=> Heme. Fe-coproporphyrin III + 2 Hydrogen peroxide <=> Heme + 2 CO2 + 4 H2O (R11522, EC 1.3.98.5). Catalysed by hydrogen peroxide-dependent heme synthase: MT2750.
- L-Arogenate <=> L-Phenylalanine. L-Arogenate <=> L-Phenylalanine + H2O + CO2 (R00691, EC 4.2.1.51). Catalysed by prephenate dehydratase: pheA.
- Lanosterol <=> 4,4-Dimethyl-5alpha-cholesta-8,14,24-trien-3beta-ol. Lanosterol + 6 Reduced ferredoxin + 6 H+ + 3 Oxygen <=> 4,4-Dimethyl-5alpha-cholesta-8,14,24-trien-3beta-ol + Formate + 6 Oxidized ferredoxin + 4 H2O (R12323, EC 1.14.15.36). Catalysed by sterol 14alpha-demethylase: MT0788.
- Acyl-carrier protein + Malonyl-CoA <=> Malonyl-[acyl-carrier protein]. Malonyl-CoA + Acyl-carrier protein <=> CoA + Malonyl-[acyl-carrier protein] (R01626, EC 2.3.1.39). Catalysed by [acyl-carrier-protein] S-malonyltransferase: MT0677, fabD (MT2303).
- Links Long-chain acyl-[acyl-carrier protein] + Malonyl-[acyl-carrier protein] and Acyl-carrier protein + Long-chain 3-oxoacyl-[acyl-carrier protein]. Long-chain acyl-[acyl-carrier protein] + Malonyl-[acyl-carrier protein] <=> Long-chain 3-oxoacyl-[acyl-carrier protein] + CO2 + Acyl-carrier protein (R13258, EC 2.3.1.293). Catalysed by meromycolic acid 3-oxoacyl-[acyl-carrier protein] synthase I: fabF-1 (MT2305).
- Links Very-long-chain acyl-[acyl-carrier protein] + Malonyl-[acyl-carrier protein] and Acyl-carrier protein + Very-long-chain 3-oxoacyl-[acyl-carrier protein]. Very-long-chain acyl-[acyl-carrier protein] + Malonyl-[acyl-carrier protein] <=> Very-long-chain 3-oxoacyl-[acyl-carrier protein] + CO2 + Acyl-carrier protein (R13262, EC 2.3.1.293). Catalysed by meromycolic acid 3-oxoacyl-[acyl-carrier protein] synthase I: fabF-1.
- Ultra-long-chain mono-unsaturated acyl-[acyl-carrier protein] + Malonyl-[acyl-carrier protein] <=> Ultra-long-chain mono-unsaturated 3-oxo-fatty acyl-[acyl-carrier protein]. Ultra-long-chain mono-unsaturated acyl-[acyl-carrier protein] + Malonyl-[acyl-carrier protein] <=> Ultra-long-chain mono-unsaturated 3-oxo-fatty acyl-[acyl-carrier protein] + CO2 + Acyl-carrier protein (R13266, EC 2.3.1.293). Catalysed by meromycolic acid 3-oxoacyl-[acyl-carrier protein] synthase I: fabF-1.
- Ultra-long-chain mono-unsaturated 3-oxo-fatty acyl-[acyl-carrier protein] <=> Ultra-long-chain mono-unsaturated (3R)-3-hydroxyacyl-[acyl-carrier protein]. Ultra-long-chain mono-unsaturated (3R)-3-hydroxyacyl-[acyl-carrier protein] + NADP+ <=> Ultra-long-chain mono-unsaturated 3-oxo-fatty acyl-[acyl-carrier protein] + NADPH + H+ (R13267, EC 1.1.1.-). Catalysed by meromycolic acid 3-oxoacyl-[acyl-carrier protein] reductase: fabG-2 (MT1530).
- Ultra-long-chain mono-unsaturated (3R)-3-hydroxyacyl-[acyl-carrier protein] <=> Ultra-long-chain mono-unsaturated trans-2-enoyl-[acyl-carrier protein]. Ultra-long-chain mono-unsaturated (3R)-3-hydroxyacyl-[acyl-carrier protein] <=> Ultra-long-chain mono-unsaturated trans-2-enoyl-[acyl-carrier protein] + H2O (R13268, EC 4.2.1.-). Catalysed by meromycolic acid (3R)-3-hydroxyacyl-[acyl-carrier protein] dehydratase HadA: MT0664; meromycolic acid (3R)-3-hydroxyacyl-[acyl-carrier protein] dehydratase HadB: MT0665.
- Ultra-long-chain mono-unsaturated trans-2-enoyl-[acyl-carrier protein] <=> Ultra-long-chain mono-unsaturated acyl-[acyl-carrier protein]. Ultra-long-chain mono-unsaturated acyl-[acyl-carrier protein] + NAD+ <=> Ultra-long-chain mono-unsaturated trans-2-enoyl-[acyl-carrier protein] + NADH + H+ (R13269, EC 1.3.1.118). Catalysed by meromycolic acid enoyl-[acyl-carrier protein] reductase: inhA (MT1531).
- Ultra-long-chain di-unsaturated acyl-[acyl-carrier protein] + Malonyl-[acyl-carrier protein] <=> Ultra-long-chain di-unsaturated 3-oxo-fatty acyl-[acyl-carrier protein]. Ultra-long-chain di-unsaturated acyl-[acyl-carrier protein] + Malonyl-[acyl-carrier protein] <=> Ultra-long-chain di-unsaturated 3-oxo-fatty acyl-[acyl-carrier protein] + CO2 + Acyl-carrier protein (R13270, EC 2.3.1.294). Catalysed by meromycolic acid 3-oxoacyl-[acyl-carrier protein] synthase II: fabF-2 (MT2306).
- Ultra-long-chain di-unsaturated 3-oxo-fatty acyl-[acyl-carrier protein] <=> Ultra-long-chain di-unsaturated (3R)-3-hydroxyacyl-[acyl-carrier protein]. Ultra-long-chain di-unsaturated (3R)-3-hydroxyacyl-[acyl-carrier protein] + NADP+ <=> Ultra-long-chain di-unsaturated 3-oxo-fatty acyl-[acyl-carrier protein] + NADPH + H+ (R13271, EC 1.1.1.-). Catalysed by meromycolic acid 3-oxoacyl-[acyl-carrier protein] reductase: fabG-2.
- Ultra-long-chain di-unsaturated (3R)-3-hydroxyacyl-[acyl-carrier protein] <=> Ultra-long-chain di-unsaturated trans-2-enoyl-[acyl-carrier protein]. Ultra-long-chain di-unsaturated (3R)-3-hydroxyacyl-[acyl-carrier protein] <=> Ultra-long-chain di-unsaturated trans-2-enoyl-[acyl-carrier protein] + H2O (R13272, EC 4.2.1.-). Catalysed by meromycolic acid (3R)-3-hydroxyacyl-[acyl-carrier protein] dehydratase HadB: MT0665; meromycolic acid (3R)-3-hydroxyacyl-[acyl-carrier protein] dehydratase HadC: MT0666.
- Ultra-long-chain di-unsaturated trans-2-enoyl-[acyl-carrier protein] <=> Ultra-long-chain di-unsaturated acyl-[acyl-carrier protein]. Ultra-long-chain di-unsaturated acyl-[acyl-carrier protein] + NAD+ <=> Ultra-long-chain di-unsaturated trans-2-enoyl-[acyl-carrier protein] + NADH + H+ (R13273, EC 1.3.1.118). Catalysed by meromycolic acid enoyl-[acyl-carrier protein] reductase: inhA.
- Acetyl-CoA <=> Malonyl-CoA. ATP + Acetyl-CoA + HCO3- <=> ADP + Orthophosphate + Malonyl-CoA (R00742, EC 6.4.1.2). Catalysed by acetyl-CoA carboxylase biotin carboxyl carrier protein: MT3317; acetyl-CoA/propionyl-CoA/long-chain acyl-CoA carboxylase, biotin carboxylase, biotin carboxyl carrier protein: bccA-3 (MT3384); acetyl-CoA/propionyl-CoA carboxylase carboxyl transferase subunit: pccB-2 (MT2307).
- Acetaldehyde <=> Acetate. Acetaldehyde + NAD+ + H2O <=> Acetate + NADH + H+ (R00710, EC 1.2.1.3). Catalysed by aldehyde dehydrogenase (NAD+): MT0155, MT0233, MT0792.
- Acetate <=> Acetyl-CoA. ATP + Acetate + CoA <=> AMP + Diphosphate + Acetyl-CoA (R00235, EC 6.2.1.1). Catalysed by acetyl-CoA synthetase: acs (MT3768).
- Propanoyl-CoA + Acetyl-CoA <=> 2-Methylacetoacetyl-CoA. Propanoyl-CoA + Acetyl-CoA <=> CoA + 2-Methylacetoacetyl-CoA (R00927, EC 2.3.1.16). Catalysed by acetyl-CoA acyltransferase: MT3650, MT3660, MT2860.
- cis-beta-D-Glucosyl-2-hydroxycinnamate <=> cis-2-Hydroxycinnamate. cis-beta-D-Glucosyl-2-hydroxycinnamate + H2O <=> cis-2-Hydroxycinnamate + D-Glucose (R04998, EC 3.2.1.21). Catalysed by beta-glucosidase: MT0195.
- Acetaldehyde <=> Acetate. Acetaldehyde + NADP+ + H2O <=> Acetate + NADPH + H+ (R00711, EC 1.2.1.-). Catalysed by aldehyde dehydrogenase: MT0474.
- Malonyl-CoA <=> Dodecanoyl-[acyl-carrier protein]. Malonyl-CoA + Acetyl-CoA <=> Dodecanoyl-[acyl-carrier protein] (R11671). Catalysed by 3-oxoacyl-[acyl-carrier protein] reductase: fabG-1 (MT0256), MT1393; [acyl-carrier-protein] S-malonyltransferase: MT0677, fabD.
- Pyruvate <=> Phosphoenolpyruvate. ATP + Pyruvate <=> ADP + Phosphoenolpyruvate (R00200, EC 2.7.1.40). Catalysed by pyruvate kinase: pyk (MT1653).
- Pyruvate <=> Acetyl-CoA. Pyruvate + CoA + NAD+ <=> Acetyl-CoA + CO2 + NADH + H+ (R00209, EC 1.2.1.104). Catalysed by pyruvate dehydrogenase E1 component: aceE (MT2301); dihydrolipoyl dehydrogenase: lpdA-1; pyruvate dehydrogenase E2 component (dihydrolipoyllysine-residue acetyltransferase): MT2272.
- Pyruvate <=> Acetyl-CoA. 2 Reduced ferredoxin + Acetyl-CoA + CO2 + 2 H+ <=> 2 Oxidized ferredoxin + Pyruvate + CoA (R01196, EC 1.2.7.11). Catalysed by 2-oxoglutarate/2-oxoacid ferredoxin oxidoreductase subunit alpha: MT2530; 2-oxoglutarate/2-oxoacid ferredoxin oxidoreductase subunit beta: MT2529.
- Oxaloacetate <=> Phosphoenolpyruvate. GTP + Oxaloacetate <=> GDP + Phosphoenolpyruvate + CO2 (R00431, EC 4.1.1.32). Catalysed by phosphoenolpyruvate carboxykinase (GTP): pckA (MT0221).
- Oxaloacetate <=> Phosphoenolpyruvate. ITP + Oxaloacetate <=> IDP + Phosphoenolpyruvate + CO2 (R00726, EC 4.1.1.32). Catalysed by phosphoenolpyruvate carboxykinase (GTP): pckA.
- Sinapyl alcohol <=> Syringyl lignin (R03919, EC 1.11.1.21). Catalysed by catalase-peroxidase: katG (MT1959).
- Dopamine <=> 3,4-Dihydroxyphenylacetaldehyde. Dopamine + H2O + Oxygen <=> 3,4-Dihydroxyphenylacetaldehyde + Ammonia + Hydrogen peroxide (R04300, EC 1.4.3.4). Catalysed by monoamine oxidase: MT3259.
- L-Tyrosine <=> 3-(4-Hydroxyphenyl)pyruvate. L-Tyrosine + 2-Oxoglutarate <=> 3-(4-Hydroxyphenyl)pyruvate + L-Glutamate (R00734, EC 2.6.1.9). Catalysed by histidinol-phosphate aminotransferase: hisC-1, hisC-2, hisC-3.
- Coniferyl alcohol <=> Guaiacyl lignin (R02596, EC 1.11.1.21). Catalysed by catalase-peroxidase: katG.
- 4-Coumaryl alcohol <=> p-Hydroxyphenyl lignin (R04007, EC 1.11.1.21). Catalysed by catalase-peroxidase: katG.
- Isopentenyl diphosphate + Geranyl diphosphate <=> 2-cis,6-trans-Farnesyl diphosphate. Geranyl diphosphate + Isopentenyl diphosphate <=> 2-cis,6-trans-Farnesyl diphosphate + Diphosphate (R08528, EC 2.5.1.68). Catalysed by short-chain Z-isoprenyl diphosphate synthase: uppS-1 (MT1118).
- 2-cis,6-trans-Farnesyl diphosphate <=> trans,octacis-Decaprenyl diphosphate. 2-cis,6-trans-Farnesyl diphosphate + 7 Isopentenyl diphosphate <=> trans,octacis-Decaprenyl diphosphate + 7 Diphosphate (R09244, EC 2.5.1.86). Catalysed by trans,polycis-decaprenyl diphosphate synthase: uppS-2 (MT2430).
- Dimethylallyl diphosphate <=> tRNA containing 6-isopentenyladenosine. Dimethylallyl diphosphate + tRNA adenine <=> Diphosphate + tRNA containing 6-isopentenyladenosine (R01122, EC 2.5.1.75). Catalysed by tRNA dimethylallyltransferase: miaA (MT2799).
- Dimethylallyl diphosphate <=> 1-Hydroxy-2-methyl-2-butenyl 4-diphosphate. Dimethylallyl diphosphate + 2 Oxidized ferredoxin + H2O <=> 1-Hydroxy-2-methyl-2-butenyl 4-diphosphate + 2 Reduced ferredoxin + 2 H+ (R08210, EC 1.17.7.4). Catalysed by 4-hydroxy-3-methylbut-2-en-1-yl diphosphate reductase: lytB-1, lytB-2.
- 2,3-Dihydroxybenzoate <=> Enterochelin. 6 ATP + 3 2,3-Dihydroxybenzoate + 3 L-Serine <=> Enterochelin + 6 AMP + 6 Diphosphate (R07644, EC 6.3.2.14). Catalysed by enterobactin synthetase component D / holo-[acyl-carrier protein] synthase: MT2863.
- Isochorismate <=> Salicylate. Isochorismate <=> Salicylate + Pyruvate (R06602, EC 4.2.99.21). Catalysed by salicylate synthetase: MT2454.
- L-Valine <=> 3-Methyl-2-oxobutanoic acid. L-Valine + Pyruvate <=> 3-Methyl-2-oxobutanoic acid + L-Alanine (R01215, EC 2.6.1.66). Catalysed by alanine-synthesizing transaminase: aspC (MT0351).
- 2-Oxoglutarate <=> Succinyl-CoA. 2 Reduced ferredoxin + Succinyl-CoA + CO2 + 2 H+ <=> 2 Oxidized ferredoxin + 2-Oxoglutarate + CoA (R01197, EC 1.2.7.11, 1.2.7.3). Catalysed by 2-oxoglutarate/2-oxoacid ferredoxin oxidoreductase subunit alpha: MT2530; 2-oxoglutarate/2-oxoacid ferredoxin oxidoreductase subunit beta: MT2529.
- 2-Oxoglutarate <=> Succinyl-CoA. 2-Oxoglutarate + CoA + NAD+ <=> Succinyl-CoA + CO2 + NADH + H+ (R08549, EC 1.2.1.105). Catalysed by dihydrolipoyl dehydrogenase: lpdA-1; multifunctional 2-oxoglutarate metabolism enzyme: sucA (MT1286).
- L-Glutamate <=> 2-Oxoglutarate. 2 L-Glutamate + NADP+ <=> L-Glutamine + 2-Oxoglutarate + NADPH + H+ (R00114, EC 1.4.1.13). Catalysed by glutamate synthase (NADPH) large chain: gltB (MT3974); glutamate synthase (NADPH) small chain: gltD (MT3973).
- L-Glutamate <=> L-Glutamyl 5-phosphate. ATP + L-Glutamate <=> ADP + L-Glutamyl 5-phosphate (R00239, EC 2.7.2.11). Catalysed by glutamate 5-kinase: proB (MT2515).
- L-Glutamate <=> N-Acetyl-L-glutamate. Acetyl-CoA + L-Glutamate <=> CoA + N-Acetyl-L-glutamate (R00259, EC 2.3.1.1). Catalysed by amino-acid N-acetyltransferase: MT2818; glutamate N-acetyltransferase / amino-acid N-acetyltransferase: argJ (MT1691); N-acetylglutamate synthase: MT0443.
- N-Acetyl-L-glutamate <=> N-Acetyl-L-glutamate 5-phosphate. ATP + N-Acetyl-L-glutamate <=> ADP + N-Acetyl-L-glutamate 5-phosphate (R02649, EC 2.7.2.8). Catalysed by acetylglutamate kinase: argB (MT1692).
- Uroporphyrinogen I <=> Coproporphyrinogen I. Uroporphyrinogen I <=> Coproporphyrinogen I + 4 CO2 (R04972, EC 4.1.1.37). Catalysed by uroporphyrinogen decarboxylase: hemE.
- Coproporphyrinogen III <=> Coproporphyrin III. Coproporphyrinogen III + 3 Oxygen <=> Coproporphyrin III + 3 Hydrogen peroxide (R04178, EC 1.3.3.15). Catalysed by protoporphyrinogen/coproporphyrinogen III oxidase: hemG.
- Protoporphyrin <=> Magnesium protoporphyrin. ATP + Protoporphyrin + Magnesium cation + H2O <=> ADP + Orthophosphate + Magnesium protoporphyrin + 2 H+ (R03877, EC 6.6.1.1). Catalysed by magnesium chelatase subunit D: MT2916; magnesium chelatase subunit I: MT0985.
- Heme <=> Heme O. Heme + H2O + trans,trans-Farnesyl diphosphate <=> Heme O + Diphosphate (R07411, EC 2.5.1.141). Catalysed by heme o synthase: MT1498.
- Heme O <=> Heme A. Heme O + H2O + 2 Acceptor <=> Heme A + 2 Reduced acceptor (R07412, EC 1.17.99.9). Catalysed by heme a synthase: MT1503.
- 3-Phospho-D-glycerate <=> 3-Phospho-D-glyceroyl phosphate. ATP + 3-Phospho-D-glycerate <=> ADP + 3-Phospho-D-glyceroyl phosphate (R01512, EC 2.7.2.3). Catalysed by phosphoglycerate kinase: pgk (MT1481).
- 3-Phospho-D-glycerate <=> 3-Phosphonooxypyruvate. 3-Phospho-D-glycerate + NAD+ <=> 3-Phosphonooxypyruvate + NADH + H+ (R01513, EC 1.1.1.95). Catalysed by D-3-phosphoglycerate dehydrogenase / 2-oxoglutarate reductase: MT0753, serA (MT3074).
- L-Serine <=> Pyruvate. L-Serine <=> Pyruvate + Ammonia (R00220, EC 4.3.1.17, 4.3.1.19). Catalysed by L-serine dehydratase: sdaA (MT0075); threonine dehydratase: ilvA (MT1610).
- L-Serine <=> O-Phospho-L-serine. O-Phospho-L-serine + H2O <=> L-Serine + Orthophosphate (R00582, EC 3.1.3.3). Catalysed by phosphoserine phosphatase: serB (MT3127).
- O-Phospho-L-serine <=> 3-Phosphonooxypyruvate. O-Phospho-L-serine + 2-Oxoglutarate <=> 3-Phosphonooxypyruvate + L-Glutamate (R04173, EC 2.6.1.52). Catalysed by phosphoserine aminotransferase: MT0907.
- L-Serine <=> L-Cysteine. L-Serine + Hydrogen sulfide <=> L-Cysteine + H2O (R00891, EC 4.2.1.22). Catalysed by cystathionine beta-synthase: MT1108.
- L-Serine <=> L-Cystathionine. L-Serine + L-Homocysteine <=> L-Cystathionine + H2O (R01290, EC 4.2.1.22). Catalysed by cystathionine beta-synthase: MT1108.
- L-Cystathionine <=> L-Homocysteine. L-Cystathionine + H2O <=> L-Homocysteine + Ammonia + Pyruvate (R01286, EC 4.4.1.13). Catalysed by cysteine-S-conjugate beta-lyase: MT0081, MT2351.
- L-Homocysteine <=> L-Methionine. 5-Methyltetrahydrofolate + L-Homocysteine <=> Tetrahydrofolate + L-Methionine (R00946, EC 2.1.1.13). Catalysed by 5-methyltetrahydrofolate--homocysteine methyltransferase: metH (MT2183).
- 2-(2'-Methylthio)ethylmalic acid <=> 3-(2'-Methylthio)ethylmalic acid (R08620, EC 4.2.1.170). Catalysed by 3-isopropylmalate/(R)-2-methylmalate dehydratase large subunit: leuC.
- 2-Oxo-5-methylthiopentanoic acid <=> Homomethionine. 2-Oxo-5-methylthiopentanoic acid + L-Amino acid <=> Homomethionine + 2-Oxo acid (R08622, EC 2.6.1.-). Catalysed by branched-chain amino acid aminotransferase: ilvE.
- L-Homocysteine <=> L-Methionine. 5-Methyltetrahydropteroyltri-L-glutamate + L-Homocysteine <=> Tetrahydropteroyltri-L-glutamate + L-Methionine (R04405, EC 2.1.1.14). Catalysed by 5-methyltetrahydropteroyltriglutamate--homocysteine methyltransferase: metE (MT1165).
- L-Homocysteine <=> L-Methionine. S-Methyl-L-methionine + L-Homocysteine <=> 2 L-Methionine (R11063, EC 2.1.1.10). Catalysed by homocysteine S-methyltransferase: mmuM (MT2533).
- D-Glycerate <=> 2-Phospho-D-glycerate. D-Glycerate + ATP <=> 2-Phospho-D-glycerate + ADP (R08572, EC 2.7.1.165). Catalysed by glycerate 2-kinase: MT2261.
- 2-Phospho-D-glycerate <=> Phosphoenolpyruvate. 2-Phospho-D-glycerate <=> Phosphoenolpyruvate + H2O (R00658, EC 4.2.1.11). Catalysed by enolase 1/2/3: eno (MT1051).
- 2-Phospho-D-glycerate <=> 3-Phospho-D-glycerate (R01518, EC 5.4.2.11). Catalysed by 2,3-bisphosphoglycerate-dependent phosphoglycerate mutase: gpm (MT0508).
- Ammonia <=> L-Glutamine. L-Glutamine + H2O <=> L-Glutamate + Ammonia (R00256, EC 3.5.1.2, 6.3.5.5). Catalysed by carbamoyl-phosphate synthase large subunit: carB; carbamoyl-phosphate synthase small subunit: carA; phosphoribosylformylglycinamidine synthase subunit PurQ / glutaminase: purQ (MT0813).
- L-Proline <=> (S)-1-Pyrroline-5-carboxylate. L-Proline + NAD+ <=> (S)-1-Pyrroline-5-carboxylate + NADH + H+ (R01248, EC 1.5.1.2). Catalysed by pyrroline-5-carboxylate reductase: proC (MT0520).
- L-Proline <=> (S)-1-Pyrroline-5-carboxylate. L-Proline + NADP+ <=> (S)-1-Pyrroline-5-carboxylate + NADPH + H+ (R01251, EC 1.5.1.2). Catalysed by pyrroline-5-carboxylate reductase: proC.
- L-Proline <=> (S)-1-Pyrroline-5-carboxylate. L-Proline + Quinone <=> (S)-1-Pyrroline-5-carboxylate + Hydroquinone (R01253, EC 1.5.5.2). Catalysed by proline dehydrogenase: MT1225.
- ATP + Glycerol <=> ADP + sn-Glycerol 3-phosphate (R00847, EC 2.7.1.30). Catalysed by glycerol kinase: glpK (MT3798).
- Links sn-Glycerol 3-phosphate and Glycerol. sn-Glycerol 3-phosphate + H2O <=> Glycerol + Orthophosphate (R00841, EC 3.1.3.21). Catalysed by glycerol-1-phosphatase: MT1731.
- Links 1-Acylglycerol and Glycerol. 1-Acylglycerol + H2O <=> Glycerol + Fatty acid (R01351, EC 3.1.1.23). Catalysed by acylglycerol lipase: MT0192.
- Links D-Glyceraldehyde and D-Glycerate. D-Glyceraldehyde + NAD+ + H2O <=> D-Glycerate + NADH + H+ (R01752, EC 1.2.1.3). Catalysed by aldehyde dehydrogenase (NAD+): MT0155, MT0233, MT0792.
- Links Triacylglycerol and 1,2-Diacyl-sn-glycerol. Triacylglycerol + H2O <=> 1,2-Diacyl-sn-glycerol + Fatty acid (R02250, EC 3.1.1.3). Catalysed by triacylglycerol lipase: MT3181.
- Phosphatidate <=> CDP-diacylglycerol. CDP-diacylglycerol + H2O <=> CMP + Phosphatidate (R01797, EC 3.6.1.26). Catalysed by CDP-diacylglycerol pyrophosphatase: cdh (MT2346).
- CDP-diacylglycerol <=> Phosphatidylserine. CDP-diacylglycerol + L-Serine <=> CMP + Phosphatidylserine (R01800, EC 2.7.8.8). Catalysed by CDP-diacylglycerol---serine O-phosphatidyltransferase: pssA (MT0452).
- Phosphatidylserine <=> Phosphatidylethanolamine. Phosphatidylserine <=> Phosphatidylethanolamine + CO2 (R02055, EC 4.1.1.65). Catalysed by phosphatidylserine decarboxylase: MT0453.
- Phosphatidate <=> CDP-diacylglycerol. CTP + Phosphatidate <=> Diphosphate + CDP-diacylglycerol (R01799, EC 2.7.7.41). Catalysed by phosphatidate cytidylyltransferase: MT2948.
- Phosphatidate <=> 1-Acyl-sn-glycerol 3-phosphate. Phosphatidate + CoA <=> 1-Acyl-sn-glycerol 3-phosphate + Acyl-CoA (R02241, EC 2.3.1.51). Catalysed by 1-acyl-sn-glycerol-3-phosphate acyltransferase: MT2237.
- Phosphatidylcholine <=> 1,2-Diacyl-sn-glycerol. Phosphatidylcholine + H2O <=> 1,2-Diacyl-sn-glycerol + Choline phosphate (R01312, EC 3.1.4.3). Catalysed by phospholipase C: MT1799, MT2414, MT2415, MT2416.
- Links Triacylglycerol and 1,2-Diacyl-sn-glycerol. Triacylglycerol + CoA <=> 1,2-Diacyl-sn-glycerol + Acyl-CoA (R02251, EC 2.3.1.20). Catalysed by wax synthase / diacylglycerol O-acyltransferase: MT0231, MT0919, MT1468, MT1809, MT2343, MT2557, MT3172, MT3173, MT3216, MT3331, MT3481, MT3584, MT3839, MT3848; diacylglycerol O-acyltransferase / trehalose O-mycolyltransferase / mycolyltransferase Ag85: fbpC (MT0137), fbpB (MT1934), fbpA (MT3911).
- Phosphatidylethanolamine <=> 1,2-Diacyl-sn-glycerol. Phosphatidylethanolamine + H2O <=> 1,2-Diacyl-sn-glycerol + Ethanolamine phosphate (R02052, EC 3.1.4.3). Catalysed by phospholipase C: MT1799, MT2414, MT2415, MT2416.
- ADP <=> ATP. ATP + NDP <=> ADP + Nucleoside triphosphate (R00331, EC 2.7.4.6). Catalysed by nucleoside-diphosphate kinase: ndk (MT2521).
- L-Glutamate 5-semialdehyde <=> L-Glutamyl 5-phosphate. L-Glutamate 5-semialdehyde + Orthophosphate + NADP+ <=> L-Glutamyl 5-phosphate + NADPH + H+ (R03313, EC 1.2.1.41). Catalysed by glutamate-5-semialdehyde dehydrogenase: proA (MT2500).
- N-Acetyl-L-glutamate 5-semialdehyde <=> N-Acetyl-L-glutamate 5-phosphate. N-Acetyl-L-glutamate 5-semialdehyde + Orthophosphate + NADP+ <=> N-Acetyl-L-glutamate 5-phosphate + NADPH + H+ (R03443, EC 1.2.1.38). Catalysed by N-acetyl-gamma-glutamyl-phosphate reductase: argC (MT1690).
- S-Adenosylmethioninamine + Putrescine <=> Spermidine. S-Adenosylmethioninamine + Putrescine <=> 5'-Methylthioadenosine + Spermidine (R01920, EC 2.5.1.16). Catalysed by spermidine synthase: speE (MT2675).
- sn-Glycerol 3-phosphate <=> Glycerone phosphate. sn-Glycerol 3-phosphate + NAD+ <=> Glycerone phosphate + NADH + H+ (R00842, EC 1.1.1.94). Catalysed by glycerol-3-phosphate dehydrogenase (NAD(P)+): gpdA1 (MT0590), gpsA (MT3060).
- sn-Glycerol 3-phosphate <=> Glycerone phosphate. sn-Glycerol 3-phosphate + NADP+ <=> Glycerone phosphate + NADPH + H+ (R00844, EC 1.1.1.94). Catalysed by glycerol-3-phosphate dehydrogenase (NAD(P)+): gpdA1, gpsA.
